Pathway: Biosynthesis of secondary metabolites - Thermogladius calderae
KEGG pathway thg01110
Organism: Thermogladius calderae (Prokaryotes > Archaea > Thermoproteota > Thermogladius)
The steps and any description are KEGG's general ones. This genome's genes are matched to them by orthology.
Class: Pathway map

## C5 isoprenoid biosynthesis, mevalonate pathway, archaea (module M00849, complete in this genome)
1. Acetyl-CoA <=> Acetoacetyl-CoA. 2 Acetyl-CoA <=> CoA + Acetoacetyl-CoA (R00238, EC 2.3.1.9). Catalysed by acetyl-CoA C-acetyltransferase: TCELL_0934.
2. Acetoacetyl-CoA + Acetyl-CoA <=> (S)-3-Hydroxy-3-methylglutaryl-CoA. (S)-3-Hydroxy-3-methylglutaryl-CoA + CoA <=> Acetyl-CoA + H2O + Acetoacetyl-CoA (R01978, EC 2.3.3.10). Catalysed by hydroxymethylglutaryl-CoA synthase: TCELL_1160.
3. (S)-3-Hydroxy-3-methylglutaryl-CoA <=> (R)-Mevalonate. (R)-Mevalonate + CoA + 2 NAD+ <=> (S)-3-Hydroxy-3-methylglutaryl-CoA + 2 NADH + 2 H+ (R02081, EC 1.1.1.88). Catalysed by hydroxymethylglutaryl-CoA reductase: TCELL_1351.
4. (R)-Mevalonate <=> (R)-5-Phosphomevalonate. ATP + (R)-Mevalonate <=> ADP + (R)-5-Phosphomevalonate (R02245, EC 2.7.1.36). Catalysed by mevalonate kinase: TCELL_1359.
5. (R)-5-Phosphomevalonate <=> trans-Anhydromevalonate 5-phosphate. (R)-5-Phosphomevalonate <=> trans-Anhydromevalonate 5-phosphate + H2O (R12894, EC 4.2.1.182). Catalysed by phosphomecalonate degydratase small subunit: TCELL_0122; phosphomecalonate degydratase large subunit: TCELL_0123.
6. trans-Anhydromevalonate 5-phosphate <=> Isopentenyl phosphate. trans-Anhydromevalonate 5-phosphate <=> Isopentenyl phosphate + CO2 (R12895, EC 4.1.1.126). Catalysed by flavin prenyltransferase: TCELL_0162; anhydromevalonate phosphate decarboxylase: TCELL_0126.
7. From the product of step 3: (R)-Mevalonate <=> (R)-Mevalonate 3-phosphate. Reaction R10779. No gene is listed for this step.
8. (R)-Mevalonate 3-phosphate <=> (R)-Mevalonate 3,5-bisphosphate. Reaction R10780. No gene is listed for this step.
9. (R)-Mevalonate 3,5-bisphosphate <=> Isopentenyl phosphate. Reaction R10781. No gene is listed for this step.
10. Isopentenyl phosphate <=> Isopentenyl diphosphate. ATP + Isopentenyl phosphate <=> ADP + Isopentenyl diphosphate (R10093, EC 2.7.4.26). Catalysed by isopentenyl phosphate kinase: TCELL_0752.
11. Isopentenyl diphosphate <=> Dimethylallyl diphosphate (R01123, EC 5.3.3.2). Catalysed by isopentenyl-diphosphate Delta-isomerase: TCELL_0537.

## Threonine biosynthesis, aspartate => homoserine => threonine (module M00018, complete in this genome)
1. L-Aspartate <=> 4-Phospho-L-aspartate. ATP + L-Aspartate <=> ADP + 4-Phospho-L-aspartate (R00480, EC 2.7.2.4). Catalysed by aspartate kinase: TCELL_0781.
2. 4-Phospho-L-aspartate <=> L-Aspartate 4-semialdehyde. L-Aspartate 4-semialdehyde + Orthophosphate + NADP+ <=> 4-Phospho-L-aspartate + NADPH + H+ (R02291, EC 1.2.1.11). Catalysed by aspartate-semialdehyde dehydrogenase: TCELL_0780.
3. L-Aspartate 4-semialdehyde <=> L-Homoserine. L-Homoserine + NAD+ <=> L-Aspartate 4-semialdehyde + NADH + H+ (R01773, EC 1.1.1.3). Catalysed by homoserine dehydrogenase: TCELL_0782. Alternatively: L-Homoserine + NADP+ <=> L-Aspartate 4-semialdehyde + NADPH + H+ (R01775, EC 1.1.1.3). Catalysed by homoserine dehydrogenase: TCELL_0782.
4. L-Homoserine <=> O-Phospho-L-homoserine. ATP + L-Homoserine <=> ADP + O-Phospho-L-homoserine (R01771, EC 2.7.1.39). Catalysed by homoserine kinase: TCELL_0783.
5. O-Phospho-L-homoserine <=> L-Threonine. O-Phospho-L-homoserine + H2O <=> L-Threonine + Orthophosphate (R01466, EC 4.2.3.1). Catalysed by threonine synthase: TCELL_0205, TCELL_0778, TCELL_0872, TCELL_1342.

## dTDP-L-Rha biosynthesis, Glc-1P => dTDP-L-Rha (module M00793, complete in this genome)
1. D-Glucose 1-phosphate <=> dTDP-glucose. dTTP + D-Glucose 1-phosphate <=> Diphosphate + dTDP-glucose (R02328, EC 2.7.7.24). Catalysed by glucose-1-phosphate thymidylyltransferase: TCELL_0180, TCELL_0499; UDP-N-acetylglucosamine diphosphorylase / glucose-1-phosphate thymidylyltransferase / UDP-N-acetylgalactosamine diphosphorylase / glucosamine-1-phosphate N-acetyltransferase / galactosamine-1-phosphate N-acetyltransferase: TCELL_0401.
2. dTDP-glucose <=> dTDP-4-oxo-6-deoxy-D-glucose. dTDP-glucose <=> dTDP-4-oxo-6-deoxy-D-glucose + H2O (R06513, EC 4.2.1.46). Catalysed by dTDP-glucose 4,6-dehydratase: TCELL_0179.
3. dTDP-4-oxo-6-deoxy-D-glucose <=> dTDP-4-dehydro-beta-L-rhamnose (R06514, EC 5.1.3.13). Catalysed by dTDP-4-dehydrorhamnose 3,5-epimerase: TCELL_0177.
4. dTDP-4-dehydro-beta-L-rhamnose <=> dTDP-L-rhamnose. dTDP-L-rhamnose + NADP+ <=> dTDP-4-dehydro-beta-L-rhamnose + NADPH + H+ (R02777, EC 1.1.1.133). Catalysed by dTDP-4-dehydrorhamnose reductase: TCELL_0178.

## C10-C20 isoprenoid biosynthesis, bacteria (module M00364, complete in this genome)
1. Dimethylallyl diphosphate + Isopentenyl diphosphate <=> Geranyl diphosphate. Dimethylallyl diphosphate + Isopentenyl diphosphate <=> Diphosphate + Geranyl diphosphate (R01658, EC 2.5.1.1). Catalysed by geranylgeranyl diphosphate synthase, type I: TCELL_0741.
2. Geranyl diphosphate + Isopentenyl diphosphate <=> trans,trans-Farnesyl diphosphate. Geranyl diphosphate + Isopentenyl diphosphate <=> Diphosphate + trans,trans-Farnesyl diphosphate (R02003, EC 2.5.1.10). Catalysed by geranylgeranyl diphosphate synthase, type I: TCELL_0741.
3. trans,trans-Farnesyl diphosphate + Isopentenyl diphosphate <=> Geranylgeranyl diphosphate. trans,trans-Farnesyl diphosphate + Isopentenyl diphosphate <=> Diphosphate + Geranylgeranyl diphosphate (R02061, EC 2.5.1.29). Catalysed by geranylgeranyl diphosphate synthase, type I: TCELL_0741.

## Further reactions
- L-Histidinol <=> L-Histidinal. L-Histidinol + NAD+ <=> L-Histidinal + NADH + H+ (R03012, EC 1.1.1.23). Catalysed by histidinol dehydrogenase: TCELL_1066.
- L-Histidinal <=> L-Histidine. L-Histidinal + H2O + NAD+ <=> L-Histidine + NADH + H+ (R01163, EC 1.1.1.23). Catalysed by histidinol dehydrogenase: TCELL_1066.
- L-Glutamate <=> L-Glutamyl-tRNA(Glu). tRNA(Glu) + L-Glutamate + ATP <=> L-Glutamyl-tRNA(Glu) + Diphosphate + AMP (R05578, EC 6.1.1.17). Catalysed by glutamyl-tRNA synthetase: TCELL_0538.
- D-Ribulose 1,5-bisphosphate <=> 2-Phosphoglycolate + 3-Phospho-D-glycerate. D-Ribulose 1,5-bisphosphate + Oxygen <=> 3-Phospho-D-glycerate + 2-Phosphoglycolate (R03140, EC 4.1.1.39). Catalysed by ribulose-bisphosphate carboxylase large chain: TCELL_0363.
- 2-Phosphoglycolate <=> Glycolate. 2-Phosphoglycolate + H2O <=> Glycolate + Orthophosphate (R01334, EC 3.1.3.18). Catalysed by phosphoglycolate phosphatase: TCELL_1306; phosphoglycolate phosphatase: TCELL_0464.
- Glyoxylate + L-Glutamate <=> 2-Oxoglutarate + Glycine. Glycine + 2-Oxoglutarate <=> Glyoxylate + L-Glutamate (R00372, EC 2.6.1.-). Catalysed by 2-aminoadipate transaminase: TCELL_0799, TCELL_1157.
- Glycine <=> L-Serine. 5,10-Methylenetetrahydrofolate + Glycine + H2O <=> Tetrahydrofolate + L-Serine (R00945, EC 2.1.2.1). Catalysed by glycine hydroxymethyltransferase: TCELL_0801.
- Glycine <=> Ammonia. Glycine + Tetrahydrofolate + NAD+ <=> 5,10-Methylenetetrahydrofolate + Ammonia + CO2 + NADH + H+ (R01221, EC 1.4.1.27). Catalysed by glycine cleavage system P protein (glycine dehydrogenase) subunit 1: TCELL_0804; glycine cleavage system P protein (glycine dehydrogenase) subunit 2: TCELL_0805; dihydrolipoyl dehydrogenase: TCELL_0806; glycine cleavage system T protein (aminomethyltransferase): TCELL_0803; glycine cleavage system H protein: TCELL_0800.
- FMN <=> FAD. ATP + FMN <=> Diphosphate + FAD (R00161, EC 2.7.7.2). Catalysed by FAD synthetase: TCELL_0847.
- 4-Hydroxy-3-polyprenylbenzoate <=> 2-Polyprenylphenol. 2-Polyprenylphenol + CO2 <=> 4-Hydroxy-3-polyprenylbenzoate (R04985, EC 4.1.1.98). Catalysed by flavin prenyltransferase: TCELL_0162.
- D-Fructose 6-phosphate <=> D-Mannose 6-phosphate. D-Mannose 6-phosphate <=> D-Fructose 6-phosphate (R00772, EC 5.3.1.8). Catalysed by glucose/mannose-6-phosphate isomerase: TCELL_0469.
- D-Mannose 6-phosphate <=> D-Mannose 1-phosphate (R01818, EC 5.4.2.8). Catalysed by phosphomannomutase / phosphoglucomutase: TCELL_0030, TCELL_0943; mannose-1-phosphate guanylyltransferase / phosphomannomutase: TCELL_0842.
- D-Mannose 1-phosphate <=> GDP-mannose. GTP + D-Mannose 1-phosphate <=> Diphosphate + GDP-mannose (R00885, EC 2.7.7.13). Catalysed by mannose-1-phosphate guanylyltransferase: TCELL_0360, TCELL_0942; mannose-1-phosphate guanylyltransferase / phosphomannomutase: TCELL_0842.
- Indoleglycerol phosphate <=> Indole. Indoleglycerol phosphate <=> Indole + D-Glyceraldehyde 3-phosphate (R02340, EC 4.2.1.20). Catalysed by tryptophan synthase beta chain: TCELL_1249.
- L-Methionine <=> S-Adenosyl-L-methionine. Orthophosphate + Diphosphate + S-Adenosyl-L-methionine <=> ATP + L-Methionine + H2O (R00177, EC 2.5.1.6). Catalysed by S-adenosylmethionine synthetase: TCELL_0021.
- Acetyl-CoA + Oxaloacetate <=> Citrate. Citrate + CoA <=> Acetyl-CoA + H2O + Oxaloacetate (R00351, EC 2.3.3.3). Catalysed by citrate (Re)-synthase: TCELL_0774.
- ADP-glucose <=> Amylose. ADP-glucose + Amylose <=> ADP + Amylose (R02421, EC 2.4.1.21). Catalysed by starch synthase: TCELL_1096.
- Ammonia <=> L-Glutamine. ATP + L-Glutamate + Ammonia <=> ADP + Orthophosphate + L-Glutamine (R00253, EC 6.3.1.2). Catalysed by glutamine synthetase: TCELL_1344.
- Carbamoyl phosphate <=> L-Citrulline. Carbamoyl phosphate + L-Ornithine <=> Orthophosphate + L-Citrulline (R01398, EC 2.1.3.3). Catalysed by ornithine carbamoyltransferase: TCELL_1364.
- Indoleglycerol phosphate <=> L-Tryptophan. L-Serine + Indoleglycerol phosphate <=> L-Tryptophan + D-Glyceraldehyde 3-phosphate + H2O (R02722, EC 4.2.1.20). Catalysed by tryptophan synthase beta chain: TCELL_1249.
- 3-Methyl-2-oxobutanoic acid <=> 2-Dehydropantoate. 5,10-Methylenetetrahydrofolate + 3-Methyl-2-oxobutanoic acid + H2O <=> Tetrahydrofolate + 2-Dehydropantoate (R01226, EC 2.1.2.11). Catalysed by 3-methyl-2-oxobutanoate hydroxymethyltransferase: TCELL_1106.
- 2-Dehydropantoate <=> (R)-Pantoate. (R)-Pantoate + NADP+ <=> 2-Dehydropantoate + NADPH + H+ (R02472, EC 1.1.1.169). Catalysed by 2-dehydropantoate 2-reductase: TCELL_1105.
- L-Aspartate <=> beta-Alanine. L-Aspartate <=> beta-Alanine + CO2 (R00489, EC 4.1.1.11). Catalysed by tyrosine decarboxylase / aspartate 1-decarboxylase: TCELL_0024.
- Phenylpyruvate <=> L-Phenylalanine. L-Phenylalanine + 2-Oxoglutarate <=> Phenylpyruvate + L-Glutamate (R00694, EC 2.6.1.1). Catalysed by aspartate aminotransferase: TCELL_1077.
- alpha-Isopropylmalate <=> 2-Isopropylmaleate. alpha-Isopropylmalate <=> 2-Isopropylmaleate + H2O (R03968, EC 4.2.1.33). Catalysed by 3-isopropylmalate/(R)-2-methylmalate dehydratase large subunit: TCELL_0775; 3-isopropylmalate/(R)-2-methylmalate dehydratase small subunit: TCELL_0776.
- (2R,3S)-3-Isopropylmalate <=> 2-Isopropylmaleate. (2R,3S)-3-Isopropylmalate <=> 2-Isopropylmaleate + H2O (R04001, EC 4.2.1.33). Catalysed by 3-isopropylmalate/(R)-2-methylmalate dehydratase large subunit: TCELL_0775; 3-isopropylmalate/(R)-2-methylmalate dehydratase small subunit: TCELL_0776.
- O-Acetyl-L-serine + Hydrogen sulfide <=> L-Cysteine. O-Acetyl-L-serine + Hydrogen sulfide <=> L-Cysteine + Acetate (R00897, EC 2.5.1.47, 2.5.1.65). Catalysed by cysteine synthase: TCELL_0652; cysteine synthase / O-phosphoserine sulfhydrylase / cystathionine beta-synthase: TCELL_0171.
- Acetyl-CoA <=> Malonyl-CoA. ATP + Acetyl-CoA + HCO3- <=> ADP + Orthophosphate + Malonyl-CoA (R00742, EC 6.4.1.2). Catalysed by biotin carboxyl carrier protein: TCELL_0932.
- L-Aspartate <=> Oxaloacetate. L-Aspartate + 2-Oxoglutarate <=> Oxaloacetate + L-Glutamate (R00355, EC 2.6.1.1). Catalysed by aspartate aminotransferase: TCELL_1077.
- Glycerone phosphate <=> sn-Glycerol 1-phosphate. sn-Glycerol 1-phosphate + NAD+ <=> Glycerone phosphate + NADH + H+ (R05679, EC 1.1.1.261). Catalysed by glycerol-1-phosphate dehydrogenase [NAD(P)+]: TCELL_0215.
- sn-Glycerol 1-phosphate <=> 3-(O-Geranylgeranyl)-sn-glycerol 1-phosphate. Geranylgeranyl diphosphate + sn-Glycerol 1-phosphate <=> Diphosphate + 3-(O-Geranylgeranyl)-sn-glycerol 1-phosphate (R04158, EC 2.5.1.41). Catalysed by phosphoglycerol geranylgeranyltransferase: TCELL_0313.
- 3-(O-Geranylgeranyl)-sn-glycerol 1-phosphate <=> 2,3-Bis-(O-geranylgeranyl)-sn-glycerol 1-phosphate. Geranylgeranyl diphosphate + 3-(O-Geranylgeranyl)-sn-glycerol 1-phosphate <=> Diphosphate + 2,3-Bis-(O-geranylgeranyl)-sn-glycerol 1-phosphate (R04520, EC 2.5.1.42). Catalysed by geranylgeranylglycerol-phosphate geranylgeranyltransferase: TCELL_0468.
- 2,3-Bis-(O-geranylgeranyl)-sn-glycerol 1-phosphate <=> CDP-2,3-bis-(O-geranylgeranyl)-sn-glycerol. CTP + 2,3-Bis-(O-geranylgeranyl)-sn-glycerol 1-phosphate <=> Diphosphate + CDP-2,3-bis-(O-geranylgeranyl)-sn-glycerol (R08966, EC 2.7.7.67). Catalysed by CDP-2,3-bis-(O-geranylgeranyl)-sn-glycerol synthase: TCELL_0129.
- 2,3-Bis-(O-geranylgeranyl)-sn-glycerol 1-phosphate <=> 2,3-Bis-(O-phytanyl)-sn-glycerol 1-phosphate. 2,3-Bis-(O-phytanyl)-sn-glycerol 1-phosphate + 8 NAD+ <=> 2,3-Bis-(O-geranylgeranyl)-sn-glycerol 1-phosphate + 8 NADH + 8 H+ (R10325, EC 1.3.1.101). Catalysed by digeranylgeranylglycerophospholipid reductase: TCELL_1246.
- 2,3-Bis-(O-geranylgeranyl)-sn-glycerol 1-phosphate <=> 2,3-Bis-(O-phytanyl)-sn-glycerol 1-phosphate. 2,3-Bis-(O-phytanyl)-sn-glycerol 1-phosphate + 8 NADP+ <=> 2,3-Bis-(O-geranylgeranyl)-sn-glycerol 1-phosphate + 8 NADPH + 8 H+ (R10326, EC 1.3.1.101). Catalysed by digeranylgeranylglycerophospholipid reductase: TCELL_1246.
- 2,3-Bis-(O-geranylgeranyl)-sn-glycerol 1-phosphate <=> 2,3-Bis-(O-phytanyl)-sn-glycerol 1-phosphate. 2,3-Bis-(O-phytanyl)-sn-glycerol 1-phosphate + Acceptor <=> 2,3-Bis-(O-geranylgeranyl)-sn-glycerol 1-phosphate + Reduced acceptor (R10331, EC 1.3.7.11). Catalysed by digeranylgeranylglycerophospholipid reductase: TCELL_1246.
- Glycerone phosphate <=> sn-Glycerol 1-phosphate. sn-Glycerol 1-phosphate + NADP+ <=> Glycerone phosphate + NADPH + H+ (R05680, EC 1.1.1.261). Catalysed by glycerol-1-phosphate dehydrogenase [NAD(P)+]: TCELL_0215.
- Pyruvate <=> Phosphoenolpyruvate. ATP + Pyruvate + H2O <=> AMP + Phosphoenolpyruvate + Orthophosphate (R00199, EC 2.7.9.2). Catalysed by pyruvate, water dikinase: TCELL_0899.
- Pyruvate <=> Phosphoenolpyruvate. ATP + Pyruvate <=> ADP + Phosphoenolpyruvate (R00200, EC 2.7.1.40). Catalysed by pyruvate kinase: TCELL_0262.
- Pyruvate <=> Acetyl-CoA. Pyruvate + CoA + NAD+ <=> Acetyl-CoA + CO2 + NADH + H+ (R00209, EC 1.2.1.104). Catalysed by dihydrolipoyl dehydrogenase: TCELL_0806.
- Pyruvate <=> Acetyl-CoA. 2 Reduced ferredoxin + Acetyl-CoA + CO2 + 2 H+ <=> 2 Oxidized ferredoxin + Pyruvate + CoA (R01196, EC 1.2.7.1, 1.2.7.11). Catalysed by pyruvate ferredoxin oxidoreductase alpha subunit: TCELL_0309, TCELL_1236; pyruvate ferredoxin oxidoreductase beta subunit: TCELL_0310, TCELL_1237; pyruvate ferredoxin oxidoreductase delta subunit: TCELL_0308, TCELL_1235; pyruvate ferredoxin oxidoreductase gamma subunit: TCELL_0307, TCELL_1234; 2-oxoglutarate/2-oxoacid ferredoxin oxidoreductase subunit alpha: TCELL_1232; 2-oxoglutarate/2-oxoacid ferredoxin oxidoreductase subunit beta: TCELL_1231.
- Oxaloacetate <=> Phosphoenolpyruvate. GTP + Oxaloacetate <=> GDP + Phosphoenolpyruvate + CO2 (R00431, EC 4.1.1.32). Catalysed by phosphoenolpyruvate carboxykinase (GTP): TCELL_1080.
- Oxaloacetate <=> Phosphoenolpyruvate. ITP + Oxaloacetate <=> IDP + Phosphoenolpyruvate + CO2 (R00726, EC 4.1.1.32). Catalysed by phosphoenolpyruvate carboxykinase (GTP): TCELL_1080.
- 4-Coumarate <=> 4-Hydroxystyrene. 4-Coumarate <=> 4-Hydroxystyrene + CO2 (R02952, EC 4.1.1.102). Catalysed by flavin prenyltransferase: TCELL_0162.
- L-Tyrosine <=> 3-(4-Hydroxyphenyl)pyruvate. L-Tyrosine + 2-Oxoglutarate <=> 3-(4-Hydroxyphenyl)pyruvate + L-Glutamate (R00734, EC 2.6.1.1). Catalysed by aspartate aminotransferase: TCELL_1077.
- L-Tyrosine <=> Tyramine. L-Tyrosine <=> Tyramine + CO2 (R00736, EC 4.1.1.25). Catalysed by tyrosine decarboxylase / aspartate 1-decarboxylase: TCELL_0024.
- 2-Oxoglutarate <=> Succinyl-CoA. 2 Reduced ferredoxin + Succinyl-CoA + CO2 + 2 H+ <=> 2 Oxidized ferredoxin + 2-Oxoglutarate + CoA (R01197, EC 1.2.7.11, 1.2.7.3). Catalysed by 2-oxoglutarate/2-oxoacid ferredoxin oxidoreductase subunit alpha: TCELL_1232; 2-oxoglutarate/2-oxoacid ferredoxin oxidoreductase subunit beta: TCELL_1231; 2-oxoglutarate ferredoxin oxidoreductase subunit delta: TCELL_1233; 2-oxoglutarate ferredoxin oxidoreductase subunit gamma: TCELL_1230.
- 2-Oxoglutarate <=> Succinyl-CoA. 2-Oxoglutarate + CoA + NAD+ <=> Succinyl-CoA + CO2 + NADH + H+ (R08549, EC 1.2.1.105). Catalysed by dihydrolipoyl dehydrogenase: TCELL_0806.
- L-Glutamate <=> 2-Oxoglutarate. 2 L-Glutamate + NADP+ <=> L-Glutamine + 2-Oxoglutarate + NADPH + H+ (R00114, EC 1.4.1.13). Catalysed by glutamate synthase (NADPH) small chain: TCELL_0991, TCELL_1118.
- 3-Phospho-D-glycerate <=> 3-Phospho-D-glyceroyl phosphate. ATP + 3-Phospho-D-glycerate <=> ADP + 3-Phospho-D-glyceroyl phosphate (R01512, EC 2.7.2.3). Catalysed by phosphoglycerate kinase: TCELL_1374.
- 3-Phospho-D-glycerate <=> 3-Phosphonooxypyruvate. 3-Phospho-D-glycerate + NAD+ <=> 3-Phosphonooxypyruvate + NADH + H+ (R01513, EC 1.1.1.95). Catalysed by D-3-phosphoglycerate dehydrogenase / 2-oxoglutarate reductase: TCELL_0100.
- L-Serine <=> O-Phospho-L-serine. O-Phospho-L-serine + H2O <=> L-Serine + Orthophosphate (R00582, EC 3.1.3.3). Catalysed by phosphoserine phosphatase: TCELL_1313.
- L-Serine <=> L-Cysteine. L-Serine + Hydrogen sulfide <=> L-Cysteine + H2O (R00891, EC 4.2.1.22). Catalysed by cysteine synthase / O-phosphoserine sulfhydrylase / cystathionine beta-synthase: TCELL_0171.
- L-Serine <=> L-Cystathionine. L-Serine + L-Homocysteine <=> L-Cystathionine + H2O (R01290, EC 4.2.1.22). Catalysed by cysteine synthase / O-phosphoserine sulfhydrylase / cystathionine beta-synthase: TCELL_0171.
- 2-(2'-Methylthio)ethylmalic acid <=> 3-(2'-Methylthio)ethylmalic acid (R08620, EC 4.2.1.170). Catalysed by 3-isopropylmalate/(R)-2-methylmalate dehydratase large subunit: TCELL_0775.
- L-Homocysteine <=> L-Methionine. 5-Methyltetrahydropteroyltri-L-glutamate + L-Homocysteine <=> Tetrahydropteroyltri-L-glutamate + L-Methionine (R04405, EC 2.1.1.14). Catalysed by 5-methyltetrahydropteroyltriglutamate--homocysteine methyltransferase: TCELL_0691.
- 2-Phospho-D-glycerate <=> Phosphoenolpyruvate. 2-Phospho-D-glycerate <=> Phosphoenolpyruvate + H2O (R00658, EC 4.2.1.11). Catalysed by enolase 1/2/3: TCELL_0038.
- 2-Phospho-D-glycerate <=> 3-Phospho-D-glycerate (R01518, EC 5.4.2.12). Catalysed by 2,3-bisphosphoglycerate-independent phosphoglycerate mutase: TCELL_1107.
- Ammonia <=> Carbamoyl phosphate. ATP + Ammonia + HCO3- <=> ADP + Carbamoyl phosphate + H2O (R00150, EC 2.7.2.2). Catalysed by carbamate kinase: TCELL_1369.
- L-Proline <=> (S)-1-Pyrroline-5-carboxylate. L-Proline + NAD+ <=> (S)-1-Pyrroline-5-carboxylate + NADH + H+ (R01248, EC 1.5.1.2). Catalysed by pyrroline-5-carboxylate reductase: TCELL_1182.
- L-Proline <=> (S)-1-Pyrroline-5-carboxylate. L-Proline + NADP+ <=> (S)-1-Pyrroline-5-carboxylate + NADPH + H+ (R01251, EC 1.5.1.2). Catalysed by pyrroline-5-carboxylate reductase: TCELL_1182.
- ADP <=> ATP. ATP + H2O <=> ADP + Orthophosphate (R00086, EC 3.6.1.15). Catalysed by nucleoside-triphosphatase: TCELL_0057.
- ADP <=> ATP. ATP + NDP <=> ADP + Nucleoside triphosphate (R00331, EC 2.7.4.6). Catalysed by nucleoside-diphosphate kinase: TCELL_0543.
- S-Adenosylmethioninamine + Putrescine <=> Spermidine. S-Adenosylmethioninamine + Putrescine <=> 5'-Methylthioadenosine + Spermidine (R01920, EC 2.5.1.16). Catalysed by spermidine synthase: TCELL_0927.
- D-Fructose 1,6-bisphosphate <=> Glycerone phosphate + D-Glyceraldehyde 3-phosphate (R01068, EC 4.1.2.13). Catalysed by fructose 1,6-bisphosphate aldolase/phosphatase: TCELL_0264; fructose-bisphosphate aldolase, class I: TCELL_1407.
- D-Glyceraldehyde 3-phosphate <=> Glycerone phosphate (R01015, EC 5.3.1.1). Catalysed by triosephosphate isomerase (TIM): TCELL_0263.
- D-Glyceraldehyde 3-phosphate <=> 3-Phospho-D-glyceroyl phosphate. D-Glyceraldehyde 3-phosphate + Orthophosphate + NAD+ <=> 3-Phospho-D-glyceroyl phosphate + NADH + H+ (R01061, EC 1.2.1.59). Catalysed by glyceraldehyde-3-phosphate dehydrogenase (NAD(P)+) (phosphorylating): TCELL_1375.
- D-Glyceraldehyde 3-phosphate <=> 3-Phospho-D-glyceroyl phosphate. D-Glyceraldehyde 3-phosphate + Orthophosphate + NADP+ <=> 3-Phospho-D-glyceroyl phosphate + NADPH + H+ (R01063, EC 1.2.1.59). Catalysed by glyceraldehyde-3-phosphate dehydrogenase (NAD(P)+) (phosphorylating): TCELL_1375.
- D-Ribose 5-phosphate <=> 5-Phospho-alpha-D-ribose 1-diphosphate. ATP + D-Ribose 5-phosphate <=> AMP + 5-Phospho-alpha-D-ribose 1-diphosphate (R01049, EC 2.7.6.1). Catalysed by ribose-phosphate pyrophosphokinase: TCELL_0070, TCELL_0790.
- D-Ribose 5-phosphate <=> D-Ribulose 5-phosphate (R01056, EC 5.3.1.6). Catalysed by ribose 5-phosphate isomerase A: TCELL_0092; ribose 5-phosphate isomerase B: TCELL_0113.
- D-Fructose 6-phosphate <=> D-Fructose 1,6-bisphosphate. D-Fructose 1,6-bisphosphate + H2O <=> D-Fructose 6-phosphate + Orthophosphate (R00762, EC 3.1.3.11). Catalysed by fructose 1,6-bisphosphate aldolase/phosphatase: TCELL_0264.
- L-2-Aminoadipate <=> 2-Oxoadipate. L-2-Aminoadipate + 2-Oxoglutarate <=> 2-Oxoadipate + L-Glutamate (R01939, EC 2.6.1.39). Catalysed by 2-aminoadipate transaminase: TCELL_0799, TCELL_1157.
- 2-Oxoadipate <=> Glutaryl-CoA. 2-Oxoadipate + CoA + NAD+ <=> Glutaryl-CoA + CO2 + NADH + H+ (R01933, EC 1.2.1.-). Catalysed by dihydrolipoyl dehydrogenase: TCELL_0806.
- Indole <=> L-Tryptophan. L-Serine + Indole <=> L-Tryptophan + H2O (R00674, EC 4.2.1.20). Catalysed by tryptophan synthase beta chain: TCELL_1249.
- S-Adenosyl-L-methionine <=> S-Adenosylmethioninamine. S-Adenosyl-L-methionine + H+ <=> S-Adenosylmethioninamine + CO2 (R00178, EC 4.1.1.50). Catalysed by S-adenosylmethionine decarboxylase: TCELL_1239.
- L-Arginine <=> Agmatine. L-Arginine <=> Agmatine + CO2 (R00566, EC 4.1.1.19). Catalysed by arginine decarboxylase: TCELL_0848.
- Agmatine <=> Putrescine. Agmatine + H2O <=> Putrescine + Urea (R01157, EC 3.5.3.11). Catalysed by agmatinase: TCELL_0144.
- Propanoyl-CoA <=> (S)-Methylmalonyl-CoA. ATP + Propanoyl-CoA + HCO3- <=> ADP + Orthophosphate + (S)-Methylmalonyl-CoA (R01859, EC 6.4.1.3). Catalysed by biotin carboxyl carrier protein: TCELL_0932.
- Isocitrate <=> 2-Oxoglutarate. Isocitrate + NAD+ <=> 2-Oxoglutarate + CO2 + NADH + H+ (R00709, EC 1.1.1.41). Catalysed by isocitrate dehydrogenase (NAD+): TCELL_0777.
- D-Glucose 1-phosphate <=> alpha-D-Glucose 6-phosphate (R00959, EC 5.4.2.2). Catalysed by phosphomannomutase / phosphoglucomutase: TCELL_0030, TCELL_0943.
- alpha-D-Glucose 6-phosphate <=> beta-D-Glucose 6-phosphate (R02739, EC 5.3.1.9). Catalysed by glucose/mannose-6-phosphate isomerase: TCELL_0469.
- alpha-D-Glucose 6-phosphate <=> beta-D-Fructose 6-phosphate (R02740, EC 5.3.1.9). Catalysed by glucose/mannose-6-phosphate isomerase: TCELL_0469.
- alpha-D-Glucose 6-phosphate <=> D-Fructose 6-phosphate (R13199, EC 5.3.1.9). Catalysed by glucose/mannose-6-phosphate isomerase: TCELL_0469.
- D-Glucose 1-phosphate <=> D-Glucose 6-phosphate (R08639, EC 5.4.2.2). Catalysed by phosphomannomutase / phosphoglucomutase: TCELL_0030, TCELL_0943.
- D-Glucose 6-phosphate <=> D-Glucose. ATP + D-Glucose <=> ADP + D-Glucose 6-phosphate (R00299, EC 2.7.1.2). Catalysed by glucokinase: TCELL_0855.
- D-Glucose 6-phosphate <=> D-Fructose 6-phosphate (R00771, EC 5.3.1.9). Catalysed by glucose/mannose-6-phosphate isomerase: TCELL_0469.
- D-Glucose 6-phosphate <=> 1D-myo-Inositol 3-phosphate (R07324, EC 5.5.1.4). Catalysed by myo-inositol-1-phosphate synthase: TCELL_0670.
- 1D-myo-Inositol 3-phosphate <=> myo-Inositol. 1D-myo-Inositol 3-phosphate + H2O <=> myo-Inositol + Orthophosphate (R01187, EC 3.1.3.25). Catalysed by myo-inositol-1(or 4)-monophosphatase: TCELL_0104.
- Starch <=> D-Glucose 1-phosphate. Starch + Orthophosphate <=> Amylose + D-Glucose 1-phosphate (R02111, EC 2.4.1.1). Catalysed by glycogen phosphorylase: TCELL_1378; 4-alpha-glucanotransferase: TCELL_1097.
- Starch <=> Maltose + Dextrin. Starch <=> Dextrin + Maltose (R02112, EC 3.2.1.1, 3.2.1.133). Catalysed by cyclomaltodextrinase / maltogenic alpha-amylase / neopullulanase: TCELL_0558, TCELL_1285; alpha-amylase: TCELL_1098.
- Maltodextrin <=> Maltose. Maltodextrin + H2O <=> Maltose (R11262, EC 3.2.1.1, 3.2.1.133). Catalysed by cyclomaltodextrinase / maltogenic alpha-amylase / neopullulanase: TCELL_0558, TCELL_1285; alpha-amylase: TCELL_1098.
- O-Succinyl-L-homoserine <=> Succinate + L-Cystathionine. O-Succinyl-L-homoserine + L-Cysteine <=> L-Cystathionine + Succinate (R03260, EC 2.5.1.48). Catalysed by cystathionine gamma-synthase: TCELL_0779.
- Succinate <=> Succinyl-CoA. ATP + Succinate + CoA <=> ADP + Orthophosphate + Succinyl-CoA (R00405, EC 6.2.1.5). Catalysed by succinyl-CoA synthetase alpha subunit: TCELL_0724; succinyl-CoA synthetase beta subunit: TCELL_0723.
- AMP <=> ADP. ATP + AMP <=> 2 ADP (R00127, EC 2.7.4.3). Catalysed by adenylate kinase: TCELL_0671; adenylate kinase: TCELL_0511.
- L-Asparagine <=> L-Aspartate. L-Asparagine + H2O <=> L-Aspartate + Ammonia (R00485, EC 3.5.1.1). Catalysed by L-asparaginase / beta-aspartyl-peptidase: TCELL_0913.
- beta-D-Glucose <=> beta-D-Glucose 6-phosphate. ATP + beta-D-Glucose <=> ADP + beta-D-Glucose 6-phosphate (R01600, EC 2.7.1.2). Catalysed by glucokinase: TCELL_0855.
- alpha-D-Glucose <=> alpha-D-Glucose 6-phosphate. ATP + alpha-D-Glucose <=> ADP + alpha-D-Glucose 6-phosphate (R01786, EC 2.7.1.2). Catalysed by glucokinase: TCELL_0855.
- Enzyme N6-(dihydrolipoyl)lysine + NAD+ <=> Enzyme N6-(lipoyl)lysine + NADH + H+ (R07618, EC 1.8.1.4). Catalysed by dihydrolipoyl dehydrogenase: TCELL_0806.

## Modules complete in this genome
- C10-C20 isoprenoid biosynthesis, bacteria (M00364)
- C10-C20 isoprenoid biosynthesis, archaea (M00365)
- Threonine biosynthesis, aspartate => homoserine => threonine (M00018)
- C5 isoprenoid biosynthesis, mevalonate pathway, archaea (M00849)
- dTDP-L-Rha biosynthesis, Glc-1P => dTDP-L-Rha (M00793)
